One subsystem of Path2Models BMID000000141893, a genome-scale metabolic model of Arthrobacter phenanthrenivorans (strain DSM 18606 / JCM 16027 / LMG 23796 / Sphe3): 1 reaction and 3 genes.
The model assigns no subsystems; reactions are grouped by the KEGG pathway of their KEGG reaction, so a group may be only a fragment of its pathway. Arrows are two-way because the pipeline did not curate directions.

reaction | equation | compartment | EC | gene rule | PMID
FMNH2:NAD+ oxidoreductase | 2 H(+) + NADH(2-) + flavin mononucleotide <=> FMNH2 + NAD(+) | intracellular | 1.5.1.-, 1.5.1.29, 1.5.1.39, 1.5.1.41, 1.5.1.42 | Asphe3_39270 or MetaCyc_GJHZ_903_MONOMER or MetaCyc_GJHZ_2449_MONOMER | -

Genes: Asphe3_39270, MetaCyc_GJHZ_903_MONOMER, MetaCyc_GJHZ_2449_MONOMER

Subsystem: Biosynthesis of type II polyketide products